Nucleotide Metabolism in Bacillus mycoides ATCC 6462
Subsystem of EMBL GEMs Bacillus mycoides ATCC 6462, a genome-scale metabolic model of Bacillus mycoides ATCC 6462. It holds 4 reactions and 4 genes.
The model file names no subsystems; reactions are grouped by the subsystem or pathway that their identifiers have in BiGG, VMH, KEGG or MetaCyc, so a group may be only a fragment of its pathway.

1. Adenylate kinase (Inorganic triphosphate) (ADK2), EC 2.7.4.3
   AMP + Inorganic triphosphate <-> ADP + Diphosphate  (cytosol)
   Genes: WP_003186882.1

2. CMP deaminase (CMPDAi), EC 3.5.4.12
   CMP + H+ + H2O -> Ammonium + UMP  (cytosol)
   Genes: EXW63_RS19780

3. CTP synthase  NH3 (CTPS1), EC 6.3.4.2
   ATP + Ammonium + UTP -> ADP + CTP + 2 H+ + Phosphate  (cytosol)
   Genes: pyrG

4. 5-Methylcytosine aminohydrolase (MCSNAH), EC 3.5.4.1
   H+ + H2O + 5-Methylcytosine <-> Ammonium + Thymine  (cytosol)
   Genes: WP_002029304.1